One subsystem of Lactobacillus paracasei strain 1316.rep2_LPAR (Tjmoutinho/Lactobacillus), a genome-scale metabolic model of Lacticaseibacillus paracasei: 4 reactions and 6 genes.
The model file names no subsystems; reactions are grouped by the subsystem or pathway that their identifiers have in BiGG, VMH, KEGG or MetaCyc, so a group may be only a fragment of its pathway.

1. D-arabino-hex-3-ulose-6-phosphate isomerase, EC 5.3.1.27
   D-arabino-6-Phospho-hex-3-ulose <=> D-fructose-6-phosphate  (cytosol)
   Genes: 1597_._18_._peg_._948

2. ATP:D-fructose-6-phosphate 1-phosphotransferase, EC 2.7.1.11
   ATP + D-fructose-6-phosphate <=> ADP + H+ + D-fructose-1,6-bisphosphate  (cytosol)
   Genes: 1597_._18_._peg_._1938 or 1597_._18_._peg_._2367

3. D-Fructose-1,6-bisphosphate 1-phosphohydrolase, EC 3.1.3.11
   H2O + D-fructose-1,6-bisphosphate => Phosphate + D-fructose-6-phosphate  (cytosol)
   Genes: 1597_._18_._peg_._2087 or 1597_._18_._peg_._2368

4. D-fructose-1,6-bisphosphate D-glyceraldehyde-3-phosphate-lyase (glycerone-phosphate-forming), EC 4.1.2.13
   D-fructose-1,6-bisphosphate <=> Glycerone-phosphate + Glyceraldehyde3-phosphate  (cytosol)
   Genes: 1597_._18_._peg_._2554

Genes: 1597_._18_._peg_._1938, 1597_._18_._peg_._2367, 1597_._18_._peg_._2087, 1597_._18_._peg_._2368, 1597_._18_._peg_._2554, 1597_._18_._peg_._948

Subsystem: Methane metabolism